One subsystem of SRR9206081.asm1 (Gibbons-Lab/2021_microbiome_course_data), a genome-scale metabolic model of an organism or community that the file does not name: 6 reactions and 8 genes.
The model file names no subsystems; reactions are grouped by the subsystem or pathway that their identifiers have in BiGG, VMH, KEGG or MetaCyc, so a group may be only a fragment of its pathway.

- Dihydroxyacetone phosphate => Methylglyoxal + Phosphate in the cytosol. Methylglyoxal synthase (EC 4.2.3.3), encoded by k141_33_13 (can also be spontaneous).
- H+ + Methylglyoxal + NADPH => Acetol cytosol + NADP+ in the cytosol. Aldose reductase (methylglyoxal) (EC 1.1.1.-), encoded by k141_110_67 or k141_119_5 or k141_57_128 or k141_57_77.
- H+ + Methylglyoxal + NADH => D-Lactaldehyde + NAD+ in the cytosol. D-Lactaldehyde:NAD+ 1-oxidoreductase (EC 1.1.1.78, 1.1.1.79), encoded by k141_57_128.
- H+ + D-Lactaldehyde + NADH <=> (R)-Propane-1,2-diol + NAD+ in the cytosol. Lacaldehyde reductase (R-propane-1,2-diol forming) (EC 1.1.1.77), encoded by k141_2_22 or k141_57_128.
- Reduced glutathione + Methylglyoxal => (R)-S-Lactoylglutathione in the cytosol. Lactoylglutathione lyase (EC 4.4.1.5), encoded by k141_132_1.
- H2O + (R)-S-Lactoylglutathione => Reduced glutathione + H+ + D-Lactate in the cytosol. Hydroxyacylglutathione hydrolase (EC 3.1.2.6), encoded by k141_49_56.

Subsystem: Methylglyoxal Metabolism